A KEGG organism pathway
Organism: Pseudomonas aeruginosa PAO1 (Prokaryotes > Bacteria > other Gammaproteobacteria > Pseudomonas)
Genes are placed on KEGG's reference pathway by orthology. The organism may not use every step.

[Reaction sequence 1]
1) D-Fructose 6-phosphate <=> D-Mannose 6-phosphate. D-Mannose 6-phosphate <=> D-Fructose 6-phosphate (R00772, EC 5.3.1.8). Catalysed by mannose-1-phosphate guanylyltransferase / mannose-6-phosphate isomerase: algA (PA3551), pslB (PA2232), wbpW (PA5452).
2) D-Mannose 6-phosphate <=> D-Mannose 1-phosphate (R01818, EC 5.4.2.8). Catalysed by phosphomannomutase / phosphoglucomutase: algC (PA5322).
3) D-Mannose 1-phosphate => GDP-mannose. GTP + D-Mannose 1-phosphate <=> Diphosphate + GDP-mannose (R00885, EC 2.7.7.13). Catalysed by mannose-1-phosphate guanylyltransferase / mannose-6-phosphate isomerase: algA, pslB, wbpW.

[Reaction sequence 2]
1) GDP-mannose => GDP-4-dehydro-6-deoxy-D-mannose. GDP-mannose <=> GDP-4-dehydro-6-deoxy-D-mannose + H2O (R00888, EC 4.2.1.47). Catalysed by GDPmannose 4,6-dehydratase: gmd (PA5453).
2) GDP-4-dehydro-6-deoxy-D-mannose <=> GDP-6-deoxy-D-mannose. GDP-6-deoxy-D-mannose + NAD+ <=> GDP-4-dehydro-6-deoxy-D-mannose + NADH + H+ (R03397, EC 1.1.1.281). Catalysed by GDP-4-dehydro-6-deoxy-D-mannose reductase: rmd (PA5454). Alternatively: GDP-6-deoxy-D-mannose + NADP+ <=> GDP-4-dehydro-6-deoxy-D-mannose + NADPH + H+ (R03399, EC 1.1.1.281). Catalysed by GDP-4-dehydro-6-deoxy-D-mannose reductase: rmd.

[Further reactions]
- D-Fructose => D-Fructose 6-phosphate. ATP + D-Fructose <=> ADP + D-Fructose 6-phosphate (R00760, EC 2.7.1.4). Catalysed by fructokinase: mtlZ (PA2344).
- D-Fructose 1,6-bisphosphate => D-Fructose 6-phosphate. D-Fructose 1,6-bisphosphate + H2O <=> D-Fructose 6-phosphate + Orthophosphate (R00762, EC 3.1.3.11). Catalysed by fructose-1,6-bisphosphatase I: fbp (PA5110).
- D-Fructose 1,6-bisphosphate <=> D-Glyceraldehyde 3-phosphate. D-Fructose 1,6-bisphosphate <=> Glycerone phosphate + D-Glyceraldehyde 3-phosphate (R01068, EC 4.1.2.13). Catalysed by fructose-bisphosphate aldolase, class II: fda (PA0555).
- D-Glyceraldehyde 3-phosphate <=> Glycerone phosphate (R01015, EC 5.3.1.1). Catalysed by triosephosphate isomerase (TIM): tpiA (PA4748).
- D-Fructose 1-phosphate <=> Glycerone phosphate + D-Glyceraldehyde (R02568, EC 4.1.2.13). Catalysed by fructose-bisphosphate aldolase, class II: fda.
- D-Fructose 1-phosphate => D-Fructose 1,6-bisphosphate. ATP + D-Fructose 1-phosphate <=> ADP + D-Fructose 1,6-bisphosphate (R13203, EC 2.7.1.56). Catalysed by 1-phosphofructokinase: fruK (PA3561).
- D-Fructose => D-Fructose 1-phosphate. Protein N(pi)-phospho-L-histidine + D-Fructose <=> Protein histidine + D-Fructose 1-phosphate (R03232, EC 2.7.1.202). Catalysed by fructose PTS system EIIBC or EIIC component: fruA (PA3560).
- GDP-mannose => GDP-D-mannuronate. GDP-mannose + H2O + 2 NAD+ <=> GDP-D-mannuronate + 2 NADH + 2 H+ (R00880, EC 1.1.1.132). Catalysed by GDP-mannose 6-dehydrogenase: algD (PA3540).
- GDP-D-mannuronate => (beta-D-Mannuronate)n. GDP-D-mannuronate + (beta-D-Mannuronate)n <=> (beta-D-Mannuronate)n + GDP (R08692, EC 2.4.1.33). Catalysed by mannuronan synthase: alg8 (PA3541); mannuronan synthase: alg44 (PA3542).
- (beta-D-Mannuronate)n <=> (Alginate)n (R08693, EC 5.1.3.37). Catalysed by mannuronan 5-epimerase: algG (PA3545).
- (Alginate)n <=> Oligouronide with 4-deoxy-alpha-L-erythro-hex-4-enopyranuronosyl group (R03706, EC 4.2.2.3). Catalysed by poly(beta-D-mannuronate) lyase: algL (PA3547).
- L-Fuculose 1-phosphate => (S)-Lactaldehyde + Glycerone phosphate. L-Fuculose 1-phosphate <=> Glycerone phosphate + (S)-Lactaldehyde (R02262, EC 4.1.2.17). Catalysed by L-fuculose-phosphate aldolase: PA0224.
- Mannitol <=> D-Fructose. Mannitol + NAD+ <=> D-Fructose + NADH + H+ (R00868, EC 1.1.1.67). Catalysed by mannitol 2-dehydrogenase: mtlD (PA2342).

This pathway is Fructose and mannose metabolism - Pseudomonas aeruginosa PAO1.
KEGG pathway pae00051
Class: Metabolism > Carbohydrate metabolism

[Modules complete in this genome]
- GDP-Man biosynthesis, Fru-6P => GDP-Man (M01000)
- GDP-D-Rha biosynthesis, GDP-Man => GDP-D-Rha (M01018)
